# Cardiolipin Biosynthesis CL(18:2(9Z,12Z)/16:1(9Z)/14:0/14:0) (SMP0217015)

Organism: Homo sapiens
Category: Metabolite Pathway / Metabolic

## Summary
Cardiolipin (CL) is an important component of the inner mitochondrial membrane where it constitutes about 20% of the total lipid composition. It is essential for the optimal function of numerous enzymes that are involved in mitochondrial energy metabolism (Wikipedia). Cardiolipin biosynthesis occurs mainly in the mitochondria, but there also exists an alternative synthesis route for CDP-diacylglycerol that takes place in the endoplasmic reticulum. This second route may supplement this pathway. All membrane-localized enzymes are coloured dark green in the image. First, dihydroxyacetone phosphate (or glycerone phosphate) from glycolysis is used by the cytosolic enzyme glycerol-3-phosphate dehydrogenase [NAD(+)] to synthesize sn-glycerol 3-phosphate. Second, the mitochondrial outer membrane enzyme glycerol-3-phosphate acyltransferase esterifies an acyl-group to the sn-1 position of sn-glycerol 3-phosphate to form 1-acyl-sn-glycerol 3-phosphate (lysophosphatidic acid or LPA). Third, the enzyme 1-acyl-sn-glycerol-3-phosphate acyltransferase converts LPA into phosphatidic acid (PA or 1,2-diacyl-sn-glycerol 3-phosphate) by esterifying an acyl-group to the sn-2 position of the glycerol backbone. PA is then transferred to the inner mitochondrial membrane to continue cardiolipin synthesis. Fourth, magnesium-dependent phosphatidate cytidylyltransferase catalyzes the conversion of PA into CDP-diacylglycerol. Fifth, CDP-diacylglycerol--glycerol-3-phosphate 3-phosphatidyltransferase synthesizes phosphatidylglycerophosphate (PGP). Sixth, phosphatidylglycerophosphatase and protein-tyrosine phosphatase dephosphorylates PGP to form phosphatidylglycerol (PG). Last, cardiolipin synthase catalyzes the synthesis of cardiolipin by transferring a phosphatidyl group from a second CDP-diacylglycerol to PG. It requires a divalent metal cation cofactor.

## References
PMID 16678169, PMID 21173190, PMID 22409430, PMID 18238778, PMID 16460752, PMID 24549054, PMID 7772607, PMID 14702039, PMID 17974005